AGORA2 Streptococcus agalactiae GB00653: Transport, extracellular (part 1 of 3)
Organism: Streptococcus agalactiae GB00653
463 reactions and 133 genes.

reaction | equation | compartment | EC | gene rule | PMID
1HIBUPGLU_St2: Glucuronate transport in via proton symport (in),1-hydroxy S-ibuprofen-glucuronide | 1-hydroxy S-ibuprofen-glucuronide [extracellular space] + H+ [extracellular space] => 1-hydroxy S-ibuprofen-glucuronide [cytosol] + H+ [cytosol] | several | - | - | -
1HIBUP_Ste: beta-glucuronidase reaction product export,1-hydroxy S-ibuprofen | 1-hydroxy S-ibuprofen [cytosol] => 1-hydroxy S-ibuprofen [extracellular space] | several | - | - | -
1HMDGLUCt2: Glucuronate transport in via proton symport 1-OH-midazolam-glucuronide | 1-OH-midazolam-glucuronide [extracellular space] + H+ [extracellular space] => 1-OH-midazolam-glucuronide [cytosol] + H+ [cytosol] | several | - | - | -
1OHMDZte: beta-glucuronidase reaction product export 1-OH-midazolam | 1-OH-midazolam [cytosol] => 1-OH-midazolam [extracellular space] | several | - | - | -
2HATVACIDGLUCt2: Glucuronate transport in via proton symport 2-hydroxy-atorvastatin-acyl-glucuronide | 2-hydroxy-atorvastatin-acyl-glucuronide [extracellular space] + H+ [extracellular space] => 2-hydroxy-atorvastatin-acyl-glucuronide [cytosol] + H+ [cytosol] | several | - | - | -
2HATVACIDte: beta-glucuronidase reaction product export 2-hydroxy-atorvastatin-acid / ortho-hydroxy-atorvastatin acid | 2-hydroxy-atorvastatin-acid / ortho-hydroxy-atorvastatin acid [cytosol] => 2-hydroxy-atorvastatin-acid / ortho-hydroxy-atorvastatin acid [extracellular space] | several | - | - | -
2HATVLACGLUCt2: Glucuronate transport in via proton symport 2-hydroxy-atorvastatin-lactone-glucuronide | 2-hydroxy-atorvastatin-lactone-glucuronide [extracellular space] + H+ [extracellular space] => 2-hydroxy-atorvastatin-lactone-glucuronide [cytosol] + H+ [cytosol] | several | - | - | -
2HATVLACte: beta-glucuronidase reaction product export 2-hydroxy-atorvastatin-lactone / ortho-hydroxy-atorvastatin lactone | 2-hydroxy-atorvastatin-lactone / ortho-hydroxy-atorvastatin lactone [cytosol] => 2-hydroxy-atorvastatin-lactone / ortho-hydroxy-atorvastatin lactone [extracellular space] | several | - | - | -
2HIBUPGLU_St2: Glucuronate transport in via proton symport (in),2-hydroxy S-ibuprofen-glucuronide | 2-hydroxy S-ibuprofen-glucuronide [extracellular space] + H+ [extracellular space] => 2-hydroxy S-ibuprofen-glucuronide [cytosol] + H+ [cytosol] | several | - | - | -
2HIBUP_Ste: beta-glucuronidase reaction product export,2-hydroxy-S-ibuprofen | 2-hydroxy-S-ibuprofen [cytosol] => 2-hydroxy-S-ibuprofen [extracellular space] | several | - | - | -
2OH_CBZ_GLCt2: Glucuronate transport in via proton symport 2-Hydroxy Carbamazepine Glucuronide | 2-Hydroxy Carbamazepine Glucuronide [extracellular space] + H+ [extracellular space] => 2-Hydroxy Carbamazepine Glucuronide [cytosol] + H+ [cytosol] | several | - | - | -
2OH_CBZte: beta-glucuronidase reaction product export 2-Hydroxycarbamazepine | 2-Hydroxycarbamazepine [cytosol] => 2-Hydroxycarbamazepine [extracellular space] | several | - | - | -
2OH_MTZ_GLCt2: Glucuronate transport in via proton symport 2-Hydroxymetronidazole Glucuronide | 2-Hydroxymetronidazole Glucuronide [extracellular space] + H+ [extracellular space] => 2-Hydroxymetronidazole Glucuronide [cytosol] + H+ [cytosol] | several | - | - | -
2OH_MTZte: beta-glucuronidase reaction product export 2-Hydroxymetronidazole | 2-Hydroxymetronidazole [cytosol] => 2-Hydroxymetronidazole [extracellular space] | several | - | - | -
3HIBUPGLU_St2: Glucuronate transport in via proton symport (in),3-hydroxy S-ibuprofen-glucuronide | 3-hydroxy S-ibuprofen-glucuronide [extracellular space] + H+ [extracellular space] => 3-hydroxy S-ibuprofen-glucuronide [cytosol] + H+ [cytosol] | several | - | - | -
3HIBUP_Ste: beta-glucuronidase reaction product export,3-hydroxy S-ibuprofen | 3-hydroxy S-ibuprofen [cytosol] => 3-hydroxy S-ibuprofen [extracellular space] | several | - | - | -
3MEACMPte: beta-glucuronidase reaction product export 3-methoxy-acetaminophen | 3-methoxy-acetaminophen [cytosol] => 3-methoxy-acetaminophen [extracellular space] | several | - | - | -
3OH_CBZ_GLCt2: Glucuronate transport in via proton symport 3-Hydroxy Carbamazepine Glucuronide | 3-Hydroxy Carbamazepine Glucuronide [extracellular space] + H+ [extracellular space] => 3-Hydroxy Carbamazepine Glucuronide [cytosol] + H+ [cytosol] | several | - | - | -
3OH_CBZte: beta-glucuronidase reaction product export 3-Hydroxycarbamazepine | 3-Hydroxycarbamazepine [cytosol] => 3-Hydroxycarbamazepine [extracellular space] | several | - | - | -
3OH_DLOR_GLCt2: Glucuronate transport in via proton symport 3-Hydroxydesloratadine Glucuronide | 3-Hydroxydesloratadine Glucuronide [extracellular space] + H+ [extracellular space] => 3-Hydroxydesloratadine Glucuronide [cytosol] + H+ [cytosol] | several | - | - | -
3OH_DLORte: beta-glucuronidase reaction product export 3-Hydroxydesloratadine | 3-Hydroxydesloratadine [cytosol] => 3-Hydroxydesloratadine [extracellular space] | several | - | - | -
3OH_MDEA_GLCt2: Glucuronate transport in via proton symport 3-Hydroxy N-Desethylamiodarone Glucuronide (3-Hydroxy_MDEA_Glc) (M15) | 3-Hydroxy N-Desethylamiodarone Glucuronide (3-Hydroxy_MDEA_Glc) (M15) [extracellular space] + H+ [extracellular space] => 3-Hydroxy N-Desethylamiodarone Glucuronide (3-Hydroxy_MDEA_Glc) (M15) [cytosol] + H+ [cytosol] | several | - | - | -
3OH_MDEAte: beta-glucuronidase reaction product export 3-Hydroxy N-Desethylamiodarone (3-Hydroxy_MDEA) (M8) | 3-Hydroxy N-Desethylamiodarone (3-Hydroxy_MDEA) (M8) [cytosol] => 3-Hydroxy N-Desethylamiodarone (3-Hydroxy_MDEA) (M8) [extracellular space] | several | - | - | -
3OH_MXN_GLCt2: Glucuronate transport in via proton symport 3-Hydroxymorphinan O-Glucuronide | 3-Hydroxymorphinan O-Glucuronide [extracellular space] + H+ [extracellular space] => 3-Hydroxymorphinan O-Glucuronide [cytosol] + H+ [cytosol] | several | - | - | -
3OH_MXNte: beta-glucuronidase reaction product export 3-Hydroxymorphinan | 3-Hydroxymorphinan [cytosol] => 3-Hydroxymorphinan [extracellular space] | several | - | - | -
4DH_TPNO_1GLCt2: Glucuronate transport in via proton symport 4-Dehydroxytempol 1-O-Glucuronide | 4-Dehydroxytempol 1-O-Glucuronide [extracellular space] + H+ [extracellular space] => 4-Dehydroxytempol 1-O-Glucuronide [cytosol] + H+ [cytosol] | several | - | - | -
4DH_TPNOte: beta-glucuronidase reaction product export 4-Dehydroxytempol | 4-Dehydroxytempol [cytosol] => 4-Dehydroxytempol [extracellular space] | several | - | - | -
4HMDGLUCt2: Glucuronate transport in via proton symport 4-OH-midazolam-glucuronide | 4-OH-midazolam-glucuronide [extracellular space] + H+ [extracellular space] => 4-OH-midazolam-glucuronide [cytosol] + H+ [cytosol] | several | - | - | -
4OHMDZte: beta-glucuronidase reaction product export 4-OH-midazolam | 4-OH-midazolam [cytosol] => 4-OH-midazolam [extracellular space] | several | - | - | -
4OH_DCF_GLCt2: Glucuronate transport in via proton symport 4-Hydroxydiclofenac Glucuronide | 4-Hydroxydiclofenac Glucuronide [extracellular space] + H+ [extracellular space] => 4-Hydroxydiclofenac Glucuronide [cytosol] + H+ [cytosol] | several | - | - | -
4OH_DCFte: beta-glucuronidase reaction product export 4-Hydroxydiclofenac | 4-Hydroxydiclofenac [cytosol] => 4-Hydroxydiclofenac [extracellular space] | several | - | - | -
4OH_KP_GLCt2: Glucuronate transport in via proton symport 4-Hydroxybenzyl Ketoprofen Glucuronide | 4-Hydroxybenzyl Ketoprofen Glucuronide [extracellular space] + H+ [extracellular space] => 4-Hydroxybenzyl Ketoprofen Glucuronide [cytosol] + H+ [cytosol] | several | - | - | -
4OH_KPte: beta-glucuronidase reaction product export 4-Hydroxybenzyl Ketoprofen | 4-Hydroxybenzyl Ketoprofen [cytosol] => 4-Hydroxybenzyl Ketoprofen [extracellular space] | several | - | - | -
4OH_LEVOLE_GLCt2: Glucuronate transport in via proton symport 4-Hydroxy Levamisole Glucuronide | 4-Hydroxy Levamisole Glucuronide [extracellular space] + H+ [extracellular space] => 4-Hydroxy Levamisole Glucuronide [cytosol] + H+ [cytosol] | several | - | - | -
4OH_LEVOLEte: beta-glucuronidase reaction product export 4-Hydroxy Levamisole (M1) | 4-Hydroxy Levamisole (M1) [cytosol] => 4-Hydroxy Levamisole (M1) [extracellular space] | several | - | - | -
4OH_METH_GLCt2: Glucuronate transport in via proton symport 4-Hydroxymethamphetamine Glucuronide | 4-Hydroxymethamphetamine Glucuronide [extracellular space] + H+ [extracellular space] => 4-Hydroxymethamphetamine Glucuronide [cytosol] + H+ [cytosol] | several | - | - | -
4OH_METHte: beta-glucuronidase reaction product export 4-Hydroxymethamphetamine | 4-Hydroxymethamphetamine [cytosol] => 4-Hydroxymethamphetamine [extracellular space] | several | - | - | -
4OH_PROPL_GLCt2: Glucuronate transport in via proton symport 4-Hydroxypropranolol Glucuronide | 4-Hydroxypropranolol Glucuronide [extracellular space] + H+ [extracellular space] => 4-Hydroxypropranolol Glucuronide [cytosol] + H+ [cytosol] | several | - | - | -
4OH_PROPLte: beta-glucuronidase reaction product export 4-Hydroxypropanolol | 4-Hydroxypropanolol [cytosol] => 4-Hydroxypropanolol [extracellular space] | several | - | - | -
4OH_TRZ_GLCt2: Glucuronate transport in via proton symport 4-Hydroxy Triazolam Glucuronide | 4-Hydroxy Triazolam Glucuronide [extracellular space] + H+ [extracellular space] => 4-Hydroxy Triazolam Glucuronide [cytosol] + H+ [cytosol] | several | - | - | -
4OH_TRZte: beta-glucuronidase reaction product export 4-Hydroxytriazolam | 4-Hydroxytriazolam [cytosol] => 4-Hydroxytriazolam [extracellular space] | several | - | - | -
4OH_VCZ_GLCt2: Glucuronate transport in via proton symport 4-Hydroxyvoriconazole Glucuronide | 4-Hydroxyvoriconazole Glucuronide [extracellular space] + H+ [extracellular space] => 4-Hydroxyvoriconazole Glucuronide [cytosol] + H+ [cytosol] | several | - | - | -
4OH_VCZte: beta-glucuronidase reaction product export 4-Hydroxyvoriconazole | 4-Hydroxyvoriconazole [cytosol] => 4-Hydroxyvoriconazole [extracellular space] | several | - | - | -
5OHFVSGLUt2: Glucuronate transport in via proton symport 5-hydroxy-fluvastatin-glucuronide | 5-hydroxy-fluvastatin-glucuronide [extracellular space] + H+ [extracellular space] => 5-hydroxy-fluvastatin-glucuronide [cytosol] + H+ [cytosol] | several | - | - | -
5OHFVSte: beta-glucuronidase reaction product export 5-hydroxy-fluvastatin | 5-hydroxy-fluvastatin [cytosol] => 5-hydroxy-fluvastatin [extracellular space] | several | - | - | -
5OH_SULFP_GLCt2: Glucuronate transport in via proton symport 5-Hydroxy-Sulfapyridine-O-Glucuronide | 5-Hydroxy-Sulfapyridine-O-Glucuronide [extracellular space] + H+ [extracellular space] => 5-Hydroxy-Sulfapyridine-O-Glucuronide [cytosol] + H+ [cytosol] | several | - | - | -
5OH_SULFPte: beta-glucuronidase reaction product export 5-Hydroxy-Sulfapyridine | 5-Hydroxy-Sulfapyridine [cytosol] => 5-Hydroxy-Sulfapyridine [extracellular space] | several | - | - | -
6BHGLZGLCt2: Glucuronate transport in via proton symport 6-beta-OH-gliclazide-glucuronide | 6-beta-OH-gliclazide-glucuronide [extracellular space] + H+ [extracellular space] => 6-beta-OH-gliclazide-glucuronide [cytosol] + H+ [cytosol] | several | - | - | -
6BHGLZte: beta-glucuronidase reaction product export 6-beta-OH-gliclazide | 6-beta-OH-gliclazide [cytosol] => 6-beta-OH-gliclazide [extracellular space] | several | - | - | -
6OHFVSGLUt2: Glucuronate transport in via proton symport 6-hydroxy-fluvastatin-glucuronide | 6-hydroxy-fluvastatin-glucuronide [extracellular space] + H+ [extracellular space] => 6-hydroxy-fluvastatin-glucuronide [cytosol] + H+ [cytosol] | several | - | - | -
6OHFVSte: beta-glucuronidase reaction product export 6-hydroxy-fluvastatin | 6-hydroxy-fluvastatin [cytosol] => 6-hydroxy-fluvastatin [extracellular space] | several | - | - | -
7BHGLZGLCt2: Glucuronate transport in via proton symport (in),7-beta-OH-gliclazide-glucuronide | 7-beta-OH-gliclazide-glucuronide [extracellular space] + H+ [extracellular space] => 7-beta-OH-gliclazide-glucuronide [cytosol] + H+ [cytosol] | several | - | - | -
7BHGLZte: beta-glucuronidase reaction product export,7-beta-OH-gliclazide | 7-beta-OH-gliclazide [cytosol] => 7-beta-OH-gliclazide [extracellular space] | several | - | - | -
7OH_EFV_GLCt2: Glucuronate transport in via proton symport 7-hydroxy-Efavirenz Glucuronide | 7-hydroxy-Efavirenz Glucuronide [extracellular space] + H+ [extracellular space] => 7-hydroxy-Efavirenz Glucuronide [cytosol] + H+ [cytosol] | several | - | - | -
7OH_EFVte: beta-glucuronidase reaction product export 7-hydroxy-Efavirenz | 7-hydroxy-Efavirenz [cytosol] => 7-hydroxy-Efavirenz [extracellular space] | several | - | - | -
814DIOH_EFV_GLCt2: Glucuronate transport in via proton symport 8 14-Dihydroxyefavirenz Glucuronide | 8,14-Dihydroxyefavirenz Glucuronide [extracellular space] + H+ [extracellular space] => 8,14-Dihydroxyefavirenz Glucuronide [cytosol] + H+ [cytosol] | several | - | - | -
814DIOH_EFVte: beta-glucuronidase reaction product export 8 14-Dihydroxyefavirenz | 8,14-Dihydroxyefavirenz [cytosol] => 8,14-Dihydroxyefavirenz [extracellular space] | several | - | - | -
8OH_EFV_GLCt2: Glucuronate transport in via proton symport 8-hydroxy-Efavirenz Glucuronide | 8-hydroxy-Efavirenz Glucuronide [extracellular space] + H+ [extracellular space] => 8-hydroxy-Efavirenz Glucuronide [cytosol] + H+ [cytosol] | several | - | - | -
8OH_EFVte: beta-glucuronidase reaction product export 8-hydroxy-Efavirenz | 8-hydroxy-Efavirenz [cytosol] => 8-hydroxy-Efavirenz [extracellular space] | several | - | - | -
ACALDt: Acetaldehyde Reversible Transport | Acetaldehyde [extracellular space] <=> Acetaldehyde [cytosol] | several | - | - | -
ACGAMt2: N-acetylglucosamine transport via proton symport irreversible | N-acetyl-D-glucosamine [extracellular space] + H+ [extracellular space] => N-acetyl-D-glucosamine [cytosol] + H+ [cytosol] | several | - | - | -
ACGApts: N-Acetyl-D-glucosamine transport via PEP:Pyr PTS | N-acetyl-D-glucosamine [extracellular space] + Phosphoenolpyruvate [cytosol] => N-acetyl-D-glucosamine 6-phosphate(2-) [cytosol] + Pyruvate [cytosol] | several | 2.7.1.69 | SAG0336_RS118250 and unknown genes | -
ACMPGLUt2: Glucuronate transport in via proton symport Acetaminophen glucuronide | Acetaminophen glucuronide [extracellular space] + H+ [extracellular space] => Acetaminophen glucuronide [cytosol] + H+ [cytosol] | several | - | - | -
ACMP_GLCt2: Glucuronate transport in via proton symport Acetaminophen Glucuronide | Acetaminophen Glucuronide [extracellular space] + H+ [extracellular space] => Acetaminophen Glucuronide [cytosol] + H+ [cytosol] | several | - | - | -
ACMPte: beta-glucuronidase reaction product export Acetaminophen | acetaminophen/ paracetamol [cytosol] => acetaminophen/ paracetamol [extracellular space] | several | - | - | -
ACNAMabc: N-acetylneuraminic acid uptake via ABC transporter | N-acetylneuraminate [extracellular space] + ATP [cytosol] + H2O [cytosol] => N-acetylneuraminate [cytosol] + ADP [cytosol] + H+ [cytosol] + phosphate [cytosol] | several | - | - | -
ACTNdiff: R acetoin diffusion | (R)-Acetoin [extracellular space] <=> (R)-Acetoin [cytosol] | several | - | - | -
AC_AMN_B_GLY_GLCt2: Glucuronate transport in via proton symport Acetyl 4-Aminobenzoylglycine Glucuronide | Acetyl 4-Aminobenzoylglycine Glucuronide [extracellular space] + H+ [extracellular space] => Acetyl 4-Aminobenzoylglycine Glucuronide [cytosol] + H+ [cytosol] | several | - | - | -
AC_AMN_B_GLYte: beta-glucuronidase reaction product export Acetyl 4-Aminobenzoylglycine | Acetyl 4-Aminobenzoylglycine [cytosol] => Acetyl 4-Aminobenzoylglycine [extracellular space] | several | - | - | -
ACtr: acetate transporter | Acetate [extracellular space] <=> Acetate [cytosol] | several | - | - | -
ADOCBLabc: Adenosylcobalamin transport via ABC system | Adenosylcobalamin [extracellular space] + ATP [cytosol] + H2O [cytosol] => Adenosylcobalamin [cytosol] + ADP [cytosol] + H+ [cytosol] + phosphate [cytosol] | several | - | 1154927.3.969_58.peg | -
ALAASPabc: L-alanyl-L-aspartate transport via ABC system | L-alanyl-L-aspartate [extracellular space] + ATP [cytosol] + H2O [cytosol] => ADP [cytosol] + L-alanyl-L-aspartate [cytosol] + H+ [cytosol] + phosphate [cytosol] | several | - | SAG0336_RS118980 or (SAG0336_RS113480 or SAG0336_RS118990) or (SAG0336_RS113485 or SAG0336_RS118985) or (SAG0336_RS119000 or SAG0336_RS111650) | -
ALAGLNabc: L-alanyl-L-glutamine transport via ABC system | L-alanyl-L-glutamine [extracellular space] + ATP [cytosol] + H2O [cytosol] => ADP [cytosol] + L-alanyl-L-glutamine [cytosol] + H+ [cytosol] + phosphate [cytosol] | several | - | SAG0336_RS118980 or (SAG0336_RS118990 or SAG0336_RS113480) or (SAG0336_RS118985 or SAG0336_RS113485) or (SAG0336_RS119000 or SAG0336_RS111650) | -
ALAGLUabc: L-alanyl-L-glutamate transport via ABC system | L-alanyl-L-glutamate [extracellular space] + ATP [cytosol] + H2O [cytosol] => ADP [cytosol] + L-alanyl-L-glutamate [cytosol] + H+ [cytosol] + phosphate [cytosol] | several | - | SAG0336_RS118980 or (SAG0336_RS118990 or SAG0336_RS113480) or (SAG0336_RS118985 or SAG0336_RS113485) or (SAG0336_RS119000 or SAG0336_RS111650) | -
ALAGLYabc: L-alanylglycine transport via ABC system | L-alanylglycine [extracellular space] + ATP [cytosol] + H2O [cytosol] => ADP [cytosol] + L-alanylglycine [cytosol] + H+ [cytosol] + phosphate [cytosol] | several | - | SAG0336_RS118980 or (SAG0336_RS113480 or SAG0336_RS118990) or (SAG0336_RS113485 or SAG0336_RS118985) or (SAG0336_RS111650 or SAG0336_RS119000) | -
ALAHISabc: L-alanyl-L-histidine transport via ABC system | L-alanyl-L-histidine [extracellular space] + ATP [cytosol] + H2O [cytosol] => ADP [cytosol] + L-alanyl-L-histidine [cytosol] + H+ [cytosol] + phosphate [cytosol] | several | - | SAG0336_RS118980 or (SAG0336_RS113480 or SAG0336_RS118990) or (SAG0336_RS113485 or SAG0336_RS118985) or (SAG0336_RS119000 or SAG0336_RS111650) | -
ALALEUabc: L-alanyl-L-leucine transport via ABC system | L-alanyl-L-leucine [extracellular space] + ATP [cytosol] + H2O [cytosol] => ADP [cytosol] + L-alanyl-L-leucine [cytosol] + H+ [cytosol] + phosphate [cytosol] | several | - | SAG0336_RS118980 or (SAG0336_RS118990 or SAG0336_RS113480) or (SAG0336_RS113485 or SAG0336_RS118985) or (SAG0336_RS119000 or SAG0336_RS111650) | -
ALATHRabc: L-alanyl-L-threonine transport via ABC system | L-alanyl-L-threonine [extracellular space] + ATP [cytosol] + H2O [cytosol] => ADP [cytosol] + L-alanyl-L-threonine [cytosol] + H+ [cytosol] + phosphate [cytosol] | several | - | SAG0336_RS118980 or (SAG0336_RS118990 or SAG0336_RS113480) or (SAG0336_RS113485 or SAG0336_RS118985) or (SAG0336_RS111650 or SAG0336_RS119000) | -
ALAt2r: L-Alanine Reversible Transport via Proton Symport | L-alanine [extracellular space] + H+ [extracellular space] <=> L-alanine [cytosol] + H+ [cytosol] | several | - | - | -
ALPZ_4OH_GLCt2: Glucuronate transport in via proton symport 4-Hydroxyalprazolam Glucuronide | 4-Hydroxyalprazolam Glucuronide [extracellular space] + H+ [extracellular space] => 4-Hydroxyalprazolam Glucuronide [cytosol] + H+ [cytosol] | several | - | - | -
ALPZ_4OHte: beta-glucuronidase reaction product export 4-Hydroxyalprazolam | 4-Hydroxyalprazolam [cytosol] => 4-Hydroxyalprazolam [extracellular space] | several | - | - | -
ALPZ_AOH_GLCt2: Glucuronate transport in via proton symport Alpha-Hydroxyalprazolam Glucuronide | Alpha-Hydroxyalprazolam Glucuronide [extracellular space] + H+ [extracellular space] => Alpha-Hydroxyalprazolam Glucuronide [cytosol] + H+ [cytosol] | several | - | - | -
ALPZ_AOHte: beta-glucuronidase reaction product export Alpha-Hydroxyalprazolam | Alpha-Hydroxyalprazolam [cytosol] => Alpha-Hydroxyalprazolam [extracellular space] | several | - | - | -
AM14_GLCt2: Glucuronate transport in via proton symport Desmethylalfentanil Glucuronide (AM14 Glucuronide) | Desmethylalfentanil Glucuronide (AM14 Glucuronide) [extracellular space] + H+ [extracellular space] => Desmethylalfentanil Glucuronide (AM14 Glucuronide) [cytosol] + H+ [cytosol] | several | - | - | -
AM14te: beta-glucuronidase reaction product export Desmethylalfentanil (AM14) | Desmethylalfentanil (AM14) [cytosol] => Desmethylalfentanil (AM14) [extracellular space] | several | - | - | -
AM1CCSte: beta-glucuronidase reaction product export AM1c (cyclosporine) | AM1c (cyclosporine) [cytosol] => AM1c (cyclosporine) [extracellular space] | several | - | - | -
AM1CGLCt2: Glucuronate transport in via proton symport AM1c-glucuronide (cyclosporine) | AM1c-glucuronide (cyclosporine) [extracellular space] + H+ [extracellular space] => AM1c-glucuronide (cyclosporine) [cytosol] + H+ [cytosol] | several | - | - | -
AM5_GLCt2: Glucuronate transport in via proton symport N-(4-Hydroxyphenyl)Propanamide Glucuronide (AM5 Glucuronide) | N-(4-Hydroxyphenyl)Propanamide Glucuronide (AM5 Glucuronide) [extracellular space] + H+ [extracellular space] => N-(4-Hydroxyphenyl)Propanamide Glucuronide (AM5 Glucuronide) [cytosol] + H+ [cytosol] | several | - | - | -
AM5te: beta-glucuronidase reaction product export N-(4-Hydroxyphenyl)Propanamide (AM5) | N-(4-Hydroxyphenyl)Propanamide (AM5) [cytosol] => N-(4-Hydroxyphenyl)Propanamide (AM5) [extracellular space] | several | - | - | -
AM6_GLCt2: Glucuronate transport in via proton symport Desmethylnoralfentanil Glucuronide (AM6 Glucuronide) | Desmethylnoralfentanil Glucuronide (AM6 Glucuronide) [extracellular space] + H+ [extracellular space] => Desmethylnoralfentanil Glucuronide (AM6 Glucuronide) [cytosol] + H+ [cytosol] | several | - | - | -
AM6te: beta-glucuronidase reaction product export Desmethylnoralfentanil (AM6) | Desmethylnoralfentanil (AM6) [cytosol] => Desmethylnoralfentanil (AM6) [extracellular space] | several | - | - | -
AMIO_C_GLCt2: Glucuronate transport in via proton symport Carboxylamiodarone Glucuronide (M19) | Carboxylamiodarone Glucuronide (M19) [extracellular space] + H+ [extracellular space] => Carboxylamiodarone Glucuronide (M19) [cytosol] + H+ [cytosol] | several | - | - | -
AMIO_Cte: beta-glucuronidase reaction product export Carboxylamiodarone (M12) | Carboxylamiodarone (M12) [cytosol] => Carboxylamiodarone (M12) [extracellular space] | several | - | - | -
AMIO_GLCt2: Glucuronate transport in via proton symport Amiodarone Glucuronide (M16) | Amiodarone Glucuronide (M16) [extracellular space] + H+ [extracellular space] => Amiodarone Glucuronide (M16) [cytosol] + H+ [cytosol] | several | - | - | -
AMIOte: beta-glucuronidase reaction product export Amiodarone | Amiodarone [cytosol] => Amiodarone [extracellular space] | several | - | - | -
AMNTD_M6_GLCt2: Glucuronate transport in via proton symport Amantadine M6 Glucuronide | Amantadine M6 Glucuronide [extracellular space] + H+ [extracellular space] => Amantadine M6 Glucuronide [cytosol] + H+ [cytosol] | several | - | - | -
AMNTD_M6te: beta-glucuronidase reaction product export Oxidation Product Of M3 M6 | Oxidation Product Of M3 M6 [cytosol] => Oxidation Product Of M3 M6 [extracellular space] | several | - | - | -
AMN_B_GLY_GLCt2: Glucuronate transport in via proton symport 4-Aminobenzoylglycine Glucuronide | 4-Aminobenzoylglycine Glucuronide [extracellular space] + H+ [extracellular space] => 4-Aminobenzoylglycine Glucuronide [cytosol] + H+ [cytosol] | several | - | - | -
AMN_B_GLYte: beta-glucuronidase reaction product export 4-Aminobenzoylglycine | 4-Aminobenzoylglycine [cytosol] => 4-Aminobenzoylglycine [extracellular space] | several | - | - | -
ARBTpts: arbutin transport via PEP:Pyr PTS | Arbutin [extracellular space] + Phosphoenolpyruvate [cytosol] => Arbutin 6-phosphate [cytosol] + Pyruvate [cytosol] | several | - | (SAG0336_RS112820 or SAG0336_RS118400) and (SAG0336_RS112820 or SAG0336_RS118400) and SAG0336_RS118250 and (SAG0336_RS112820 or SAG0336_RS118400) and unknown gene | -
ARBabc: L-arabinose transport via ABC system | L-arabinose [extracellular space] + ATP [cytosol] + H2O [cytosol] => ADP [cytosol] + L-arabinose [cytosol] + H+ [cytosol] + phosphate [cytosol] | several | 3.6.3.17 | unknown genes and SAG0336_RS116045) or SAG0336_RS113090 | -
ARGabc: L-arginine transport via ABC system | L-arginine [extracellular space] + ATP [cytosol] + H2O [cytosol] => ADP [cytosol] + L-arginine [cytosol] + H+ [cytosol] + phosphate [cytosol] | several | 3.6.3.21 | 1154927.3.641_30.peg | -
r1667: Y+Lat2 Utilized Transport | L-arginine [extracellular space] + Ornithine [cytosol] <=> L-arginine [cytosol] + Ornithine [extracellular space] | several | - | 1154927.3.547.peg or 1154927.3.705.peg | -
ARGt2: L arginine transport in via proton symport | L-arginine [extracellular space] + H+ [extracellular space] => L-arginine [cytosol] + H+ [cytosol] | several | - | - | -
ARSENBabc: arsenobetaine transport in via ABC system | Arsenobetaine [extracellular space] + ATP [cytosol] + H2O [cytosol] => ADP [cytosol] + Arsenobetaine [cytosol] + H+ [cytosol] + phosphate [cytosol] | several | - | SAG0336_RS114410 and SAG0336_RS114415 and SAG0336_RS114415 | -
ARSENBt2: arsenobetaine transport in via proton symport | Arsenobetaine [extracellular space] + H+ [extracellular space] <=> Arsenobetaine [cytosol] + H+ [cytosol] | several | - | SAG0336_RS112325 | -
ASNt2r: L-asparagine reversible transport via proton symport | L-asparagine [extracellular space] + H+ [extracellular space] <=> L-asparagine [cytosol] + H+ [cytosol] | several | - | - | -
ASPt2r: L-aspartate reversible transport via proton symport | L-aspartate [extracellular space] + H+ [extracellular space] <=> L-aspartate [cytosol] + H+ [cytosol] | several | - | - | -
ATVACIDte: beta-glucuronidase reaction product export atorvastatin-acid | atorvastatin-acid [cytosol] => atorvastatin-acid [extracellular space] | several | - | - | -
ATVACYLGLUCt2: Glucuronate transport in via proton symport atorvastatin-acyl-glucuronide / G2 | atorvastatin-acyl-glucuronide / G2 [extracellular space] + H+ [extracellular space] => atorvastatin-acyl-glucuronide / G2 [cytosol] + H+ [cytosol] | several | - | - | -
ATVETHGLUCt2: Glucuronate transport in via proton symport atorvastatin-ether-glucuronide -G1 | atorvastatin-ether-glucuronide -G1 [extracellular space] + H+ [extracellular space] => atorvastatin-ether-glucuronide -G1 [cytosol] + H+ [cytosol] | several | - | - | -
ATVLACGLUCt2: Glucuronate transport in via proton symport atorvastatin-lactone-ether-glucuronide / G3 | atorvastatin-lactone-ether-glucuronide / G3 [extracellular space] + H+ [extracellular space] => atorvastatin-lactone-ether-glucuronide / G3 [cytosol] + H+ [cytosol] | several | - | - | -
ATVLACte: beta-glucuronidase reaction product export atorvastatin-lactone | atorvastatin-lactone [cytosol] => atorvastatin-lactone [extracellular space] | several | - | - | -
BHPM_GLCt2: Glucuronate transport in via proton symport Bis-(P-Hydroxy-Phenyl)-Pyridyl-2-Methane Glucuronide | Bis-(P-Hydroxy-Phenyl)-Pyridyl-2-Methane Glucuronide [extracellular space] + H+ [extracellular space] => Bis-(P-Hydroxy-Phenyl)-Pyridyl-2-Methane Glucuronide [cytosol] + H+ [cytosol] | several | - | - | -
BHPMte: beta-glucuronidase reaction product export (Bis-(P-Hydroxyphenyl)-Pyridyl-2-Methane | (Bis-(P-Hydroxyphenyl)-Pyridyl-2-Methane [cytosol] => (Bis-(P-Hydroxyphenyl)-Pyridyl-2-Methane [extracellular space] | several | - | - | -
BILR_355te: beta-glucuronidase reaction product export BILR 355 | BILR 355 [cytosol] => BILR 355 [extracellular space] | several | - | - | -
BILR_M10t2: Glucuronate transport in via proton symport BILR M10 | BILR M10 [extracellular space] + H+ [extracellular space] => BILR M10 [cytosol] + H+ [cytosol] | several | - | - | -
BILR_M12t2: Glucuronate transport in via proton symport BILR M12 | BILR M12 [extracellular space] + H+ [extracellular space] => BILR M12 [cytosol] + H+ [cytosol] | several | - | - | -
BILR_M14te: beta-glucuronidase reaction product export BILR M14 | BILR M14 [cytosol] => BILR M14 [extracellular space] | several | - | - | -
BILR_M15t2: Glucuronate transport in via proton symport BILR M15 | BILR M15 [extracellular space] + H+ [extracellular space] => BILR M15 [cytosol] + H+ [cytosol] | several | - | - | -
BILR_M16t2: Glucuronate transport in via proton symport BILR M16 | BILR M16 [extracellular space] + H+ [extracellular space] => BILR M16 [cytosol] + H+ [cytosol] | several | - | - | -
BILR_M7te: beta-glucuronidase reaction product export BILR M7 | BILR M7 [cytosol] => BILR M7 [extracellular space] | several | - | - | -
BSN_GLCt2: Glucuronate transport in via proton symport Bosentan Glucuronide | Bosentan Glucuronide [extracellular space] + H+ [extracellular space] => Bosentan Glucuronide [cytosol] + H+ [cytosol] | several | - | - | -
BSNte: beta-glucuronidase reaction product export Bosentan | Bosentan [cytosol] => Bosentan [extracellular space] | several | - | - | -
BTNabc: Biotin transport via ABC system | ATP [cytosol] + Biotin [extracellular space] + H2O [cytosol] => ADP [cytosol] + Biotin [cytosol] + H+ [cytosol] + phosphate [cytosol] | several | - | 1154927.3.1307_16.peg | -
BZ_GLCt2: Glucuronate transport in via proton symport Benzoic Acid Glucuronide | Benzoic Acid Glucuronide [extracellular space] + H+ [extracellular space] => Benzoic Acid Glucuronide [cytosol] + H+ [cytosol] | several | - | - | -
BZte: beta-glucuronidase reaction product export Benzoate | benzoate [cytosol] => benzoate [extracellular space] | several | - | - | -
CARIBUPGLU_St2: Glucuronate transport in via proton symport (in),S-carboxy ibuprofen glucuronide | S-carboxy ibuprofen glucuronide [extracellular space] + H+ [extracellular space] => S-carboxy ibuprofen glucuronide [cytosol] + H+ [cytosol] | several | - | - | -
CARIBUP_Ste: beta-glucuronidase reaction product export,S-carboxy ibuprofen | S-carboxy ibuprofen [cytosol] => S-carboxy ibuprofen [extracellular space] | several | - | - | -
CAt4i: Calcium transport via proton antiport, irreversible | calcium(2+) [extracellular space] + H+ [cytosol] => calcium(2+) [cytosol] + H+ [extracellular space] | several | - | - | -
CBZ_GLCt2: Glucuronate transport in via proton symport Carbamazepine Glucuronide | Carbamazepine Glucuronide [extracellular space] + H+ [extracellular space] => Carbamazepine Glucuronide [cytosol] + H+ [cytosol] | several | - | - | -
CBZte: beta-glucuronidase reaction product export Carbamazepine | Carbamazepine [cytosol] => Carbamazepine [extracellular space] | several | - | - | -
CD6168_GLCt2: Glucuronate transport in via proton symport CD6168 Glucuronide | CD6168 Glucuronide [extracellular space] + H+ [extracellular space] => CD6168 Glucuronide [cytosol] + H+ [cytosol] | several | - | - | -
CD6168te: beta-glucuronidase reaction product export CD6168 | CD6168 [cytosol] => CD6168 [extracellular space] | several | - | - | -
CELBpts: cellobiose transport via PEPPyr PTS | cellobiose [extracellular space] + Phosphoenolpyruvate [cytosol] => 6-Phospho-beta-D-glucosyl-(1,4)-D-glucose [cytosol] + Pyruvate [cytosol] | several | - | (SAG0336_RS117645 and SAG0336_RS117655) or SAG0336_RS117650 | -
CGLYabc: L-cysteinylglycine transport via ABC system | ATP [cytosol] + L-cysteinylglycine [extracellular space] + H2O [cytosol] => ADP [cytosol] + L-cysteinylglycine [cytosol] + H+ [cytosol] + phosphate [cytosol] | several | - | SAG0336_RS118980 or (SAG0336_RS118990 or SAG0336_RS113480) or (SAG0336_RS113485 or SAG0336_RS118985) or (SAG0336_RS111650 or SAG0336_RS119000) | -
CHLPHNCL_GLCt2: Glucuronate transport in via proton symport Chloramphenicol 3-Glucuronide | Chloramphenicol 3-Glucuronide [extracellular space] + H+ [extracellular space] => Chloramphenicol 3-Glucuronide [cytosol] + H+ [cytosol] | several | - | - | -
CHLPHNCLte: beta-glucuronidase reaction product export Chloramphenicol | Chloramphenicol [cytosol] => Chloramphenicol [extracellular space] | several | - | - | -
CHLabc: choline transport via ABC system | ATP [cytosol] + Choline [extracellular space] + H2O [cytosol] => ADP [cytosol] + Choline [cytosol] + H+ [cytosol] + phosphate [cytosol] | several | - | SAG0336_RS115155 and SAG0336_RS115150 and SAG0336_RS115145 and SAG0336_RS115160 | -
CHOLabc: Choline ABC transport | ATP [cytosol] + Choline sulfate [extracellular space] + H2O [cytosol] => ADP [cytosol] + Choline sulfate [cytosol] + H+ [cytosol] + phosphate [cytosol] | several | - | SAG0336_RS115145 and SAG0336_RS115160 and SAG0336_RS115150 and SAG0336_RS115155 | -
CLCXB_C_GLCt2: Glucuronate transport in via proton symport Carboxycelecoxib Glucuronide | Carboxycelecoxib Glucuronide [extracellular space] + H+ [extracellular space] => Carboxycelecoxib Glucuronide [cytosol] + H+ [cytosol] | several | - | - | -
CLCXB_Cte: beta-glucuronidase reaction product export Carboxycelecoxib | Carboxycelecoxib [cytosol] => Carboxycelecoxib [extracellular space] | several | - | - | -
CLCXB_GLCt2: Glucuronate transport in via proton symport Celecoxib Glucuronide | Celecoxib Glucuronide [extracellular space] + H+ [extracellular space] => Celecoxib Glucuronide [cytosol] + H+ [cytosol] | several | - | - | -
CLCXBte: beta-glucuronidase reaction product export Celecoxib | Celecoxib [cytosol] => Celecoxib [extracellular space] | several | - | - | -
CLOBI_Cte: beta-glucuronidase reaction product export Clopidogrel Carboxylic Acid | Clopidogrel Carboxylic Acid [cytosol] => Clopidogrel Carboxylic Acid [extracellular space] | several | - | - | -
CLOBI_GLCt2: Glucuronate transport in via proton symport Clopidogrel Acyl-Beta-D-Glucuronide | Clopidogrel Acyl-Beta-D-Glucuronide [extracellular space] + H+ [extracellular space] => Clopidogrel Acyl-Beta-D-Glucuronide [cytosol] + H+ [cytosol] | several | - | - | -
CO2t: CO2 Transporter via Diffusion | CO2 [extracellular space] <=> CO2 [cytosol] | several | - | - | -
COBALTt5: cobalt transport in/out via permease (no H+) | Co2+ [cytosol] <=> Co2+ [extracellular space] | several | - | SAG0336_RS120265 or SAG0336_RS118000 or SAG0336_RS115950 | -
CRNabc: L-carnitine transport via ABC system | ATP [cytosol] + L-Carnitine [extracellular space] + H2O [cytosol] => ADP [cytosol] + L-Carnitine [cytosol] + H+ [cytosol] + phosphate [cytosol] | several | - | SAG0336_RS115150 and SAG0336_RS115155 and SAG0336_RS115145 and SAG0336_RS115160 | -
CRVSM1te: beta-glucuronidase reaction product export cerivastatin-M1 | cerivastatin-M1 [cytosol] => cerivastatin-M1 [extracellular space] | several | - | - | -
CRVSM23te: beta-glucuronidase reaction product export cerivastatin-M23 | cerivastatin-M23 [cytosol] => cerivastatin-M23 [extracellular space] | several | - | - | -
CTBTabc: Crotono-betaine ABC transport | ATP [cytosol] + crotonobetaine [extracellular space] + H2O [cytosol] => ADP [cytosol] + crotonobetaine [cytosol] + H+ [cytosol] + phosphate [cytosol] | several | - | SAG0336_RS114415 and SAG0336_RS114410 and SAG0336_RS114415 | -
CVM1GLUCt2: Glucuronate transport in via proton symport cerivastatin-M1-glucuronide | cerivastatin-M1-glucuronide [extracellular space] + H+ [extracellular space] => cerivastatin-M1-glucuronide [cytosol] + H+ [cytosol] | several | - | - | -
CVM23GLUCt2: Glucuronate transport in via proton symport cerivastatin-M23-glucuronide | cerivastatin-M23-glucuronide [extracellular space] + H+ [extracellular space] => cerivastatin-M23-glucuronide [cytosol] + H+ [cytosol] | several | - | - | -
CYSabc: L-cysteine transport via ABC system | ATP [cytosol] + L-cysteine [extracellular space] + H2O [cytosol] => ADP [cytosol] + L-cysteine [cytosol] + H+ [cytosol] + phosphate [cytosol] | several | 3.6.3.21 | 1154927.3.1933_20.peg or 1154927.3.1934_19.peg or 1154927.3.333_19.peg | -